One subsystem of AGORA2 Bacillus cereus BAG1X1 3, a genome-scale metabolic model of Bacillus cereus BAG1X1 3, version 2.01: 196 reactions and 266 genes (part 2 of 2).

96. Transport of Glycylleucine by the Apical Pept1 Amino Acid Transporters
   Glycylleucine [extracellular space] + H+ [extracellular space] → Glycylleucine [cytosol] + H+ [cytosol]
   Genes: (ICG_RS26060 or ICG_RS21405 or ICG_RS22650 or ICG_RS25890) or (ICG_RS21415 or ICG_RS26070 or ICG_RS16015 or ICG_RS22660 or ICG_RS16525 or ICG_RS23195 or ICG_RS25900) or (ICG_RS25895 or ICG_RS23960 or ICG_RS22655 or ICG_RS21410 or ICG_RS26065) or (ICG_RS25910 or ICG_RS10410 or ICG_RS28750 or ICG_RS26055 or ICG_RS21395 or ICG_RS25915 or ICG_RS26045 or ICG_RS13685 or ICG_RS22670 or ICG_RS13870 or ICG_RS26040 or ICG_RS10415 or ICG_RS23010 or ICG_RS10405 or ICG_RS23980 or ICG_RS18290 or ICG_RS21425 or ICG_RS17530)

97. Glycyl-L-methionine transport via ABC system
   ATP [cytosol] + Glycyl-L-methionine [extracellular space] + H2O [cytosol] → ADP [cytosol] + Glycyl-L-methionine [cytosol] + H+ [cytosol] + phosphate [cytosol]
   Genes: (ICG_RS21405 or ICG_RS26060 or ICG_RS25890 or ICG_RS22650) or (ICG_RS23195 or ICG_RS25900 or ICG_RS21415 or ICG_RS26070 or ICG_RS16525 or ICG_RS22660 or ICG_RS16015) or (ICG_RS26065 or ICG_RS21410 or ICG_RS22655 or ICG_RS23960 or ICG_RS25895) or (ICG_RS28750 or ICG_RS26055 or ICG_RS21395 or ICG_RS10410 or ICG_RS25910 or ICG_RS23980 or ICG_RS18290 or ICG_RS10405 or ICG_RS21425 or ICG_RS17530 or ICG_RS26045 or ICG_RS25915 or ICG_RS13870 or ICG_RS13685 or ICG_RS22670 or ICG_RS26040 or ICG_RS23010 or ICG_RS10415)

98. Glycyl-L-phenylalanine transport via ABC system
   ATP [cytosol] + Glycylphenylalanine [extracellular space] + H2O [cytosol] → ADP [cytosol] + Glycylphenylalanine [cytosol] + H+ [cytosol] + phosphate [cytosol]
   Genes: (ICG_RS25890 or ICG_RS22650 or ICG_RS21405 or ICG_RS26060) or (ICG_RS22660 or ICG_RS16525 or ICG_RS16015 or ICG_RS21415 or ICG_RS26070 or ICG_RS25900 or ICG_RS23195) or (ICG_RS25895 or ICG_RS23960 or ICG_RS21410 or ICG_RS26065 or ICG_RS22655) or (ICG_RS28750 or ICG_RS21395 or ICG_RS26055 or ICG_RS10410 or ICG_RS25910 or ICG_RS10405 or ICG_RS18290 or ICG_RS23980 or ICG_RS17530 or ICG_RS21425 or ICG_RS13685 or ICG_RS22670 or ICG_RS13870 or ICG_RS25915 or ICG_RS26045 or ICG_RS10415 or ICG_RS23010 or ICG_RS26040)

99. Glycyl-L-proline transport via ABC system
   ATP [cytosol] + Glycylproline [extracellular space] + H2O [cytosol] → ADP [cytosol] + Glycylproline [cytosol] + H+ [cytosol] + phosphate [cytosol]
   Genes: (ICG_RS25890 or ICG_RS22650 or ICG_RS21405 or ICG_RS26060) or (ICG_RS21415 or ICG_RS26070 or ICG_RS22660 or ICG_RS16525 or ICG_RS16015 or ICG_RS23195 or ICG_RS25900) or (ICG_RS23960 or ICG_RS25895 or ICG_RS21410 or ICG_RS26065 or ICG_RS22655) or (ICG_RS25910 or ICG_RS10410 or ICG_RS28750 or ICG_RS26055 or ICG_RS21395 or ICG_RS25915 or ICG_RS26045 or ICG_RS13685 or ICG_RS22670 or ICG_RS13870 or ICG_RS26040 or ICG_RS10415 or ICG_RS23010 or ICG_RS10405 or ICG_RS23980 or ICG_RS18290 or ICG_RS21425 or ICG_RS17530)

100. Glycyl-L-tyrosine transport via ABC system
   ATP [cytosol] + Glycyl-L-tyrosine [extracellular space] + H2O [cytosol] → ADP [cytosol] + Glycyl-L-tyrosine [cytosol] + H+ [cytosol] + phosphate [cytosol]
   Genes: (ICG_RS22650 or ICG_RS25890 or ICG_RS26060 or ICG_RS21405) or (ICG_RS26070 or ICG_RS21415 or ICG_RS16525 or ICG_RS22660 or ICG_RS16015 or ICG_RS23195 or ICG_RS25900) or (ICG_RS22655 or ICG_RS26065 or ICG_RS21410 or ICG_RS25895 or ICG_RS23960) or (ICG_RS26055 or ICG_RS21395 or ICG_RS28750 or ICG_RS10410 or ICG_RS25910 or ICG_RS21425 or ICG_RS17530 or ICG_RS10405 or ICG_RS23980 or ICG_RS18290 or ICG_RS26040 or ICG_RS10415 or ICG_RS23010 or ICG_RS25915 or ICG_RS26045 or ICG_RS22670 or ICG_RS13685 or ICG_RS13870)

101. Glycine Reversible Transport via Proton Symport
   Glycine [extracellular space] + H+ [extracellular space] ⇌ Glycine [cytosol] + H+ [cytosol]
   Genes: 1053172.3.4870_7.peg

102. H2O Transport via Diffusion
   H2O [extracellular space] ⇌ H2O [cytosol]

103. h2s transport (diffusion)
   Hydrogen sulfide [extracellular space] ⇌ Hydrogen sulfide [cytosol]

104. Heme transport via ABC system, EC 3.6.3.41
   ATP [cytosol] + H2O [cytosol] + Protoheme [extracellular space] → ADP [cytosol] + H+ [cytosol] + Protoheme [cytosol] + phosphate [cytosol]

105. hexanesulfonate transport via ABC system
   ATP [cytosol] + H2O [cytosol] + hexanesulfonate [extracellular space] → ADP [cytosol] + H+ [cytosol] + hexanesulfonate [cytosol] + phosphate [cytosol]
   Genes: ICG_RS13520 and ICG_RS13510 and ICG_RS13515

106. Mercury (Hg+2) ABC transporter
   ATP [cytosol] + H2O [cytosol] + Hg2+ [cytosol] → ADP [cytosol] + H+ [cytosol] + Hg2+ [extracellular space] + phosphate [cytosol]
   Genes: ICG_RS09450 or ICG_RS24950

107. L-histidine reversible transport via proton symport
   H+ [extracellular space] + L-histidine [extracellular space] ⇌ H+ [cytosol] + L-histidine [cytosol]

108. Hypoxanthine Transport
   Hypoxanthine [extracellular space] ⇌ Hypoxanthine [cytosol]
   Genes: ICG_RS23455 or ICG_RS23800

109. L-isoleucine transport via ABC system
   ATP [cytosol] + H2O [cytosol] + L-isoleucine [extracellular space] → ADP [cytosol] + H+ [cytosol] + L-isoleucine [cytosol] + phosphate [cytosol]
   Genes: 1053172.3.3680_26.peg or 1053172.3.3681_23.peg or 1053172.3.3682_24.peg or 1053172.3.3683_25.peg or 1053172.3.3684_22.peg

110. L-isoleucine reversible transport via proton symport
   H+ [extracellular space] + L-isoleucine [extracellular space] ⇌ H+ [cytosol] + L-isoleucine [cytosol]
   Genes: ICG_RS05130 or ICG_RS18110 or ICG_RS23820 or ICG_RS17425 or ICG_RS27465 or ICG_RS23185 or ICG_RS20035

111. Transport of L-Isoleucine  via Sodium Symport
   L-isoleucine [extracellular space] + Sodium [extracellular space] → L-isoleucine [cytosol] + Sodium [cytosol]
   Genes: 1053172.3.1015_27.peg or 1053172.3.3566_27.peg or 1053172.3.3704_27.peg or 1053172.3.4106_27.peg or 1053172.3.4752_27.peg or 1053172.3.4873_27.peg or 1053172.3.5606_27.peg

112. isethionate transport via ABC system
   ATP [cytosol] + H2O [cytosol] + Isethionic acid [extracellular space] → ADP [cytosol] + H+ [cytosol] + Isethionic acid [cytosol] + phosphate [cytosol]
   Genes: ICG_RS13520 and ICG_RS13510 and ICG_RS13515

113. Isoniazid permease
   Isoniazid [extracellular space] ⇌ Isoniazid [cytosol]

114. L-cysteate transport via ABC system
   L-cysteate(1-) [extracellular space] + ATP [cytosol] + H2O [cytosol] → L-cysteate(1-) [cytosol] + ADP [cytosol] + H+ [cytosol] + phosphate [cytosol]
   Genes: ICG_RS13520 and ICG_RS13510 and ICG_RS13515

115. L-leucine transport via ABC system
   ATP [cytosol] + H2O [cytosol] + L-leucine [extracellular space] → ADP [cytosol] + H+ [cytosol] + L-leucine [cytosol] + phosphate [cytosol]
   Genes: 1053172.3.3680_26.peg or 1053172.3.3681_23.peg or 1053172.3.3682_24.peg or 1053172.3.3683_25.peg or 1053172.3.3684_22.peg

116. L-leucine reversible transport via proton symport
   H+ [extracellular space] + L-leucine [extracellular space] ⇌ H+ [cytosol] + L-leucine [cytosol]
   Genes: ICG_RS05130 or ICG_RS27465 or ICG_RS17425 or ICG_RS23820 or ICG_RS18110 or ICG_RS20035 or ICG_RS23185

117. Transport of L-Leucine via Sodium Symport
   L-leucine [extracellular space] + Sodium [extracellular space] → L-leucine [cytosol] + Sodium [cytosol]
   Genes: 1053172.3.1015_27.peg or 1053172.3.3566_27.peg or 1053172.3.3704_27.peg or 1053172.3.4106_27.peg or 1053172.3.4752_27.peg or 1053172.3.4873_27.peg or 1053172.3.5606_27.peg

118. L-lysine transport out via proton antiport (cytoplasm to extracellular)
   H+ [extracellular space] + L-lysine [cytosol] → H+ [cytosol] + L-lysine [extracellular space]
   Genes: ICG_RS12100 or ICG_RS19235 or ICG_RS22260 or ICG_RS17730 or ICG_RS15695

119. L-Lactate Reversible Transport via Proton Symport
   H+ [extracellular space] + L-lactate [extracellular space] ⇌ H+ [cytosol] + L-lactate [cytosol]
   Genes: ICG_RS21115 or WP_000109128.1 or WP_001099315.1 or ICG_RS24225 or ICG_RS01850

120. maltohexaose transport via ABC system
   ATP [cytosol] + H2O [cytosol] + Maltohexaose [extracellular space] → ADP [cytosol] + H+ [cytosol] + Maltohexaose [cytosol] + phosphate [cytosol]
   Genes: ICG_RS07735 or ICG_RS07740 or ICG_RS07715 or ICG_RS07730

121. Maltotriose transport via ABC system, EC 3.6.3
   ATP [cytosol] + H2O [cytosol] + maltotriose [extracellular space] → ADP [cytosol] + H+ [cytosol] + maltotriose [cytosol] + phosphate [cytosol]
   Genes: ICG_RS07730 and ICG_RS07740 and ICG_RS07735 and ICG_RS07715

122. maltose transport via ABC system, EC 3.6.3.19
   ATP [cytosol] + H2O [cytosol] + Maltose [extracellular space] → ADP [cytosol] + H+ [cytosol] + Maltose [cytosol] + phosphate [cytosol]
   Genes: ICG_RS07715 or ICG_RS13060 or (ICG_RS07735 and ICG_RS07740 and ICG_RS07730)

123. maltose transport via PEP:Pyr PTS
   Maltose [extracellular space] + Phosphoenolpyruvate [cytosol] → Maltose 6-phosphate [cytosol] + Pyruvate [cytosol]
   Genes: ICG_RS07550 and ICG_RS25140 and unknown gene and ICG_RS25140

124. D-mannose transport via PEP:Pyr PTS
   D-Mannose [extracellular space] + Phosphoenolpyruvate [cytosol] → D-Mannose 6-phosphate [cytosol] + Pyruvate [cytosol]
   Genes: unknown genes and ICG_RS07550 and unknown gene

125. Methanol Diffusion
   methanol [extracellular space] ⇌ methanol [cytosol]

126. L-methionyl-L-alanine transport via ABC system
   ATP [cytosol] + H2O [cytosol] + L-methionyl-L-alanine [extracellular space] → ADP [cytosol] + H+ [cytosol] + L-methionyl-L-alanine [cytosol] + phosphate [cytosol]
   Genes: (ICG_RS25890 or ICG_RS22650 or ICG_RS21405 or ICG_RS26060) or (ICG_RS25900 or ICG_RS23195 or ICG_RS22660 or ICG_RS16525 or ICG_RS16015 or ICG_RS21415 or ICG_RS26070) or (ICG_RS21410 or ICG_RS26065 or ICG_RS22655 or ICG_RS23960 or ICG_RS25895) or (ICG_RS28750 or ICG_RS21395 or ICG_RS26055 or ICG_RS25910 or ICG_RS10410 or ICG_RS10405 or ICG_RS18290 or ICG_RS23980 or ICG_RS17530 or ICG_RS21425 or ICG_RS13685 or ICG_RS22670 or ICG_RS13870 or ICG_RS25915 or ICG_RS26045 or ICG_RS10415 or ICG_RS23010 or ICG_RS26040)

127. D-methionine transport via ABC system
   ATP [cytosol] + H2O [cytosol] + D-Methionine [extracellular space] → ADP [cytosol] + H+ [cytosol] + D-Methionine [cytosol] + phosphate [cytosol]
   Genes: (ICG_RS25465 or ICG_RS02850 or ICG_RS26130) and (ICG_RS02855 or WP_000735084.1 or WP_000721589.1 or WP_000722401.1 or ICG_RS02860 or ICG_RS25460 or ICG_RS26120) and unknown gene

128. L-methionine S-oxide transport via ABC system
   ATP [cytosol] + H2O [cytosol] + L-Methionine Sulfoxide [extracellular space] → ADP [cytosol] + H+ [cytosol] + L-Methionine Sulfoxide [cytosol] + phosphate [cytosol]
   Genes: (ICG_RS02855 or ICG_RS25460 or ICG_RS26120 or WP_000721589.1 or ICG_RS02860 or WP_000722401.1 or WP_000735084.1) and (ICG_RS25465 or ICG_RS02850 or ICG_RS26130) and unknown gene

129. L-methionine R-oxide transport via ABC system
   ATP [cytosol] + H2O [cytosol] + L-methionine-R-sulfoxide [extracellular space] → ADP [cytosol] + H+ [cytosol] + L-methionine-R-sulfoxide [cytosol] + phosphate [cytosol]
   Genes: (ICG_RS25465 or ICG_RS02850 or ICG_RS26130) and (ICG_RS25460 or ICG_RS26120 or WP_000735084.1 or ICG_RS02860 or WP_000721589.1 or WP_000722401.1 or ICG_RS02855) and unknown gene

130. L-methionine transport via ABC system
   ATP [cytosol] + H2O [cytosol] + L-methionine [extracellular space] → ADP [cytosol] + H+ [cytosol] + L-methionine [cytosol] + phosphate [cytosol]
   Genes: 1053172.3.2966_26.peg or 1053172.3.2967_27.peg or 1053172.3.2968_28.peg or 1053172.3.5195_25.peg or 1053172.3.5196_24.peg or 1053172.3.5197_23.peg or 1053172.3.5325_25.peg or 1053172.3.5326_23.peg or 1053172.3.5327_24.peg or 1053172.3.575_23.peg or 1053172.3.576_24.peg or 1053172.3.577_25.peg or 1053172.3.578_25.peg

131. L-methionine reversible transport via proton symport
   H+ [extracellular space] + L-methionine [extracellular space] ⇌ H+ [cytosol] + L-methionine [cytosol]
   Genes: 1053172.3.4113.peg

132. Menaquinone Secretion/ Uptake (Menaquinone 8)
   Menaquinone 8 [cytosol] ⇌ Menaquinone 8 [extracellular space]

133. mannitol transport via PEP:Pyr PTS
   D-Mannitol [extracellular space] + Phosphoenolpyruvate [cytosol] → D-Mannitol 1-phosphate [cytosol] + Pyruvate [cytosol]
   Genes: unknown genes and ICG_RS07550 and unknown gene

134. manganese transport in via proton symport
   H+ [extracellular space] + Mn2+ [extracellular space] → H+ [cytosol] + Mn2+ [cytosol]
   Genes: ICG_RS18250

135. molybdate transport via ABC system, EC 3.6.3.29
   ATP [cytosol] + H2O [cytosol] + Molybdate [extracellular space] → ADP [cytosol] + H+ [cytosol] + Molybdate [cytosol] + phosphate [cytosol]
   Genes: ICG_RS26005

136. MOPS transport via ABC system
   ATP [cytosol] + H2O [cytosol] + 3-(n-Morpholino)Propanesulfonic Acid [extracellular space] → ADP [cytosol] + H+ [cytosol] + 3-(n-Morpholino)Propanesulfonic Acid [cytosol] + phosphate [cytosol]
   Genes: ICG_RS13515 and ICG_RS13510 and ICG_RS13520

137. Menaquinone 7 secretion
   Menaquinone 7 [cytosol] → Menaquinone 7 [extracellular space]

138. methanesulfonate transport via ABC system (periplasm)
   ATP [cytosol] + H2O [cytosol] + methanesulfonate [extracellular space] → ADP [cytosol] + H+ [cytosol] + methanesulfonate [cytosol] + phosphate [cytosol]
   Genes: ICG_RS13520 and ICG_RS13510 and ICG_RS13515

139. Uptake of Nicotinic Acid
   Nicotinate [extracellular space] → Nicotinate [cytosol]
   Genes: 1053172.3.140.peg

140. Sodium Proton Antiporter (H:Na Is 1:1)
   H+ [extracellular space] + Sodium [cytosol] ⇌ H+ [cytosol] + Sodium [extracellular space]
   Genes: ICG_RS04130 or (ICG_RS23120 or ICG_RS02595) or ICG_RS23775 or ((WP_000711530.1 or WP_000253738.1 or WP_000843984.1 or ICG_RS25330) and ICG_RS23775)

141. Transport of Ammonium ion, EC 3.2.1.18
   Ammonium [extracellular space] ⇌ Ammonium [cytosol]

142. nickel transport via ABC system, EC 3.6.3.24
   ATP [cytosol] + H2O [cytosol] + nickel [extracellular space] → ADP [cytosol] + H+ [cytosol] + nickel [cytosol] + phosphate [cytosol]
   Genes: ICG_RS10160

143. NMN permease
   NMN [extracellular space] → NMN [cytosol]
   Genes: 1053172.3.5306_8.peg

144. nitrate transport in via proton symport
   H+ [extracellular space] + Nitrate [extracellular space] → H+ [cytosol] + Nitrate [cytosol]
   Genes: ICG_RS16985

145. nitrate transport in via nitrite antiport
   Nitrite [cytosol] + Nitrate [extracellular space] → Nitrite [extracellular space] + Nitrate [cytosol]
   Genes: 1053172.3.3474_9.peg

146. O2 transport in via diffusion
   O2 [extracellular space] → O2 [cytosol]

147. Orotate Transporter
   H+ [extracellular space] + Orotate [extracellular space] → H+ [cytosol] + Orotate [cytosol]

148. Oxalate secretion by diffusion
   oxalate(2-) [cytosol] → oxalate(2-) [extracellular space]

149. Lead (Pb+2) ABC transporter
   ATP [cytosol] + H2O [cytosol] + Lead [cytosol] → ADP [cytosol] + H+ [cytosol] + Lead [extracellular space] + phosphate [cytosol]
   Genes: ICG_RS24950 or ICG_RS09450

150. pimelate transport via diffusion, reversible
   Pimelate [extracellular space] ⇌ Pimelate [cytosol]

151. phosphate transport via ABC system, EC 3.6.3.27
   ATP [cytosol] + H2O [cytosol] + phosphate [extracellular space] → ADP [cytosol] + H+ [cytosol] + 2 phosphate [cytosol]
   Genes: (ICG_RS06420 or ICG_RS23690) and (ICG_RS06425 or ICG_RS23685) and (ICG_RS06415 or ICG_RS23695) and ICG_RS06430

152. PIt6b irreversible
   H+ [extracellular space] + phosphate [extracellular space] → H+ [cytosol] + phosphate [cytosol]
   Genes: ICG_RS19980

153. PIt7ir
   3 Sodium [extracellular space] + phosphate [extracellular space] → 3 Sodium [cytosol] + phosphate [cytosol]
   Genes: ICG_RS23300

154. Pantothenate sodium symporter
   Sodium [extracellular space] + (R)-Pantothenate [extracellular space] → Sodium [cytosol] + (R)-Pantothenate [cytosol]
   Genes: 1053172.3.2113_1.peg or 1053172.3.4333_1.peg

155. Diphosphate export via proton symport
   H+ [cytosol] + Diphosphate [cytosol] → H+ [extracellular space] + Diphosphate [extracellular space]
   Genes: ICG_RS19980

156. Transport of Proline via Pat4
   L-proline [extracellular space] ⇌ L-proline [cytosol]
   Genes: ICG_RS12935

157. L proline transport in via proton symport
   H+ [extracellular space] + L-proline [extracellular space] → H+ [cytosol] + L-proline [cytosol]
   Genes: ICG_RS12935

158. Na+/Proline-L Symporter
   Sodium [extracellular space] + L-proline [extracellular space] → Sodium [cytosol] + L-proline [cytosol]
   Genes: ICG_RS21165

159. Putrescine-ABC transport, EC 3.6.3.31
   ATP [cytosol] + H2O [cytosol] + Putrescine [extracellular space] → ADP [cytosol] + H+ [cytosol] + phosphate [cytosol] + Putrescine [cytosol]
   Genes: ICG_RS20835 and unknown gene and ICG_RS20840 and unknown gene and ICG_RS20825 and unknown gene and ICG_RS20830

160. riboflavin transport in via proton symport reversible
   H+ [extracellular space] + Riboflavin [extracellular space] ⇌ H+ [cytosol] + Riboflavin [cytosol]
   Genes: ICG_RS19840

161. Riboflavin Transport (ATP Dependent)
   ATP [cytosol] + H2O [cytosol] + Riboflavin [extracellular space] → ADP [cytosol] + H+ [cytosol] + phosphate [cytosol] + Riboflavin [cytosol]
   Genes: 1053172.3.4066.peg

162. salicin transport via PEP:Pyr PTS
   Phosphoenolpyruvate [cytosol] + Salicin [extracellular space] → Pyruvate [cytosol] + Salicin 6-phosphate [cytosol]
   Genes: (ICG_RS27445 or ICG_RS09230) and (ICG_RS27445 or ICG_RS09230) and unknown gene and (ICG_RS09230 or ICG_RS27445) and ICG_RS07550

163. D sorbitol transport via PEPPyr PTS
   Phosphoenolpyruvate [cytosol] + D-glucitol [extracellular space] → Pyruvate [cytosol] + D-Sorbitol 6-phosphate [cytosol]
   Genes: unknown gene and ICG_RS07550 and unknown genes

164. sulfate transport in via proton symport
   H+ [extracellular space] + sulfate [extracellular space] ⇌ H+ [cytosol] + sulfate [cytosol]
   Genes: ICG_RS22830 or ICG_RS23995

165. spermidine transport via ABC system, EC 3.6.3.31
   ATP [cytosol] + H2O [cytosol] + Spermidine [extracellular space] → ADP [cytosol] + H+ [cytosol] + phosphate [cytosol] + Spermidine [cytosol]
   Genes: ICG_RS20825 and ICG_RS20830 and unknown gene and ICG_RS20835 and ICG_RS20840 and unknown genes

166. succinate transport via proton symport
   H+ [extracellular space] + Succinate [extracellular space] ⇌ H+ [cytosol] + Succinate [cytosol]

167. sucrose transport via PEP:Pyr PTS, EC 2.7.1.69
   Phosphoenolpyruvate [cytosol] + Sucrose [extracellular space] → Pyruvate [cytosol] + Sucrose 6-phosphate [cytosol]
   Genes: unknown genes and ICG_RS07550 and unknown gene

168. sulfoacetate transport via ABC system
   ATP [cytosol] + H2O [cytosol] + sulfoacetate [extracellular space] → ADP [cytosol] + H+ [cytosol] + phosphate [cytosol] + sulfoacetate [cytosol]
   Genes: ICG_RS13520 and ICG_RS13515 and ICG_RS13510

169. sulfate transport via ABC system, EC 3.6.3.25
   ATP [cytosol] + H2O [cytosol] + sulfate [extracellular space] → ADP [cytosol] + H+ [cytosol] + phosphate [cytosol] + sulfate [cytosol]
   Genes: ICG_RS21800 and ICG_RS21790 and ICG_RS21805 and ICG_RS21795

170. taurine transport via ABC system, EC 3.6.3.36
   ATP [cytosol] + H2O [cytosol] + Taurine [extracellular space] → ADP [cytosol] + H+ [cytosol] + phosphate [cytosol] + Taurine [cytosol]
   Genes: ICG_RS13520 and ICG_RS13510 and ICG_RS13515

171. thiamine transport via ABC system
   ATP [cytosol] + H2O [cytosol] + Thiamin [extracellular space] → ADP [cytosol] + H+ [cytosol] + phosphate [cytosol] + Thiamin [cytosol]
   Genes: 1053172.3.4834_23.peg or 1053172.3.4835_24.peg or 1053172.3.4836_25.peg or 1053172.3.5118_25.peg or 1053172.3.5119_23.peg or 1053172.3.5120_24.peg or 1053172.3.772_25.peg

172. L-threonine reversible transport via proton symport
   H+ [extracellular space] + L-threonine [extracellular space] ⇌ H+ [cytosol] + L-threonine [cytosol]

173. trehalose transport via PEP:Pyr PTS, EC 2.7.1.69
   Phosphoenolpyruvate [cytosol] + Trehalose [extracellular space] → Pyruvate [cytosol] + alpha,alpha-Trehalose 6-phosphate [cytosol]
   Genes: ICG_RS07550 and ICG_RS24125 and ICG_RS24125 and unknown gene

174. thiosulfate transport via ABC system, EC 3.6.3.25
   ATP [cytosol] + H2O [cytosol] + thiosulfate(2-) [extracellular space] → ADP [cytosol] + H+ [cytosol] + phosphate [cytosol] + thiosulfate(2-) [cytosol]
   Genes: ICG_RS21805 or ICG_RS21790

175. uracil transport in via proton symport
   H+ [extracellular space] + uracil [extracellular space] → H+ [cytosol] + uracil [cytosol]
   Genes: ICG_RS08350

176. Urea Transport via Facilitate Diffusion
   Urea [extracellular space] ⇌ Urea [cytosol]
   Genes: ICG_RS10155

177. L-valine transport via ABC system
   ATP [cytosol] + H2O [cytosol] + L-valine [extracellular space] → ADP [cytosol] + H+ [cytosol] + phosphate [cytosol] + L-valine [cytosol]
   Genes: 1053172.3.3680_26.peg or 1053172.3.3681_23.peg or 1053172.3.3682_24.peg or 1053172.3.3683_25.peg or 1053172.3.3684_22.peg

178. L-valine reversible transport via proton symport
   H+ [extracellular space] + L-valine [extracellular space] ⇌ H+ [cytosol] + L-valine [cytosol]
   Genes: ICG_RS20035 or ICG_RS23185 or ICG_RS05130 or ICG_RS17425 or ICG_RS27465 or ICG_RS23820 or ICG_RS18110

179. L-Valine Transport in via Sodium Symport
   Sodium [extracellular space] + L-valine [extracellular space] → Sodium [cytosol] + L-valine [cytosol]
   Genes: 1053172.3.1015_27.peg or 1053172.3.3566_27.peg or 1053172.3.3704_27.peg or 1053172.3.4106_27.peg or 1053172.3.4752_27.peg or 1053172.3.4873_27.peg or 1053172.3.5606_27.peg

180. xanthine transport in via proton symport
   H+ [extracellular space] + Xanthine [extracellular space] → H+ [cytosol] + Xanthine [cytosol]
   Genes: 1053172.3.164.peg or 1053172.3.3978.peg or 1053172.3.479.peg

181. Major Facilitator (Mfs) Tcdb:2.A.18.6.3
   L-glutamate [extracellular space] + Sodium [extracellular space] → L-glutamate [cytosol] + Sodium [cytosol]
   Genes: ICG_RS20290 or ICG_RS01905

182. Major Facilitator(MFS) TCDB:2.A.1.14.6
   Chloride [extracellular space] ⇌ Chloride [cytosol]
   Genes: WP_000182459.1 or ICG_RS00795

183. Major Facilitator (Mfs) Tcdb:2.A.18.8.1
   H+ [extracellular space] + L-serine [extracellular space] → H+ [cytosol] + L-serine [cytosol]
   Genes: ICG_RS23805 or (ICG_RS27930 or ICG_RS11155)

184. Major Facilitator (Mfs) Tcdb:2.A.1.44.1
   L-serine [extracellular space] ⇌ L-serine [cytosol]
   Genes: 1053172.3.2249_11.peg or 1053172.3.5713_12.peg

185. 7-Aminoclonazepam transport, reversible, hypothetical reaction
   7-Aminoclonazepam [extracellular space] ⇌ 7-Aminoclonazepam [cytosol]

186. 7-Amino Nitrozepam transport, reversible, hypothetical reaction
   7-Amino Nitrozepam [extracellular space] ⇌ 7-Amino Nitrozepam [cytosol]

187. Chloramphenicol transport, reversible, hypothetical reaction
   Chloramphenicol [extracellular space] ⇌ Chloramphenicol [cytosol]

188. Clonazepam transport, reversible, hypothetical reaction
   Clonazepam [extracellular space] ⇌ Clonazepam [cytosol]

189. Nitrosochloramphenicol transport, reversible, hypothetical reaction
   Nitrosochloramphenicol [extracellular space] ⇌ Nitrosochloramphenicol [cytosol]

190. Nitrazepam transport, reversible, hypothetical reaction
   Nitrazepam, Benzalin, Neozepam [extracellular space] ⇌ Nitrazepam, Benzalin, Neozepam [cytosol]

191. Copper transport via ABC system, EC 3.6.3.4
   ATP [cytosol] + Cu2+ [extracellular space] + H2O [cytosol] → ADP [cytosol] + Cu2+ [cytosol] + H+ [cytosol] + phosphate [cytosol]
   Genes: ICG_RS24950 or ICG_RS09450

192. Copper export via ATPase, EC 3.6.3, 3.6.3.4
   ATP [cytosol] + Cu2+ [cytosol] + H2O [cytosol] → ADP [cytosol] + Cu2+ [extracellular space] + H+ [cytosol] + phosphate [cytosol]
   Genes: ICG_RS09450 or ICG_RS24950

193. magnesium transport via ABC system, EC 3.6.3.2
   ATP [cytosol] + H2O [cytosol] + magnesium [extracellular space] → ADP [cytosol] + H+ [cytosol] + magnesium [cytosol] + phosphate [cytosol]

194. magnesium transport in/out via permease (no H+)
   magnesium [cytosol] ⇌ magnesium [extracellular space]
   Genes: (WP_000967616.1 or WP_000932386.1 or WP_000735195.1 or WP_000417877.1) or (ICG_RS07365 or ICG_RS17485 or WP_002094422.1)

195. D-ribose transport out via ABC system
   ATP [cytosol] + H2O [cytosol] + D-ribose [cytosol] → ADP [cytosol] + H+ [cytosol] + phosphate [cytosol] + D-ribose [extracellular space]
   Genes: ICG_RS23915 and (ICG_RS23465 or ICG_RS23925) and (ICG_RS23470 or ICG_RS23920) and ICG_RS23930

196. D-ribose transport via ABC system, EC 3.6.3.17
   ATP [cytosol] + H2O [cytosol] + D-ribose [extracellular space] → ADP [cytosol] + H+ [cytosol] + phosphate [cytosol] + D-ribose [cytosol]
   Genes: ICG_RS23930 and (ICG_RS23470 or ICG_RS23920) and (ICG_RS23465 or ICG_RS23925) and ICG_RS23915

Subsystem: Transport, extracellular